Cardiolipin Biosynthesis CL(i-13:0/i-12:0/i-13:0/i-17:0) (SMP0057021, PW057942)

Organism: Homo sapiens
Category: Disease

Steps
1. NADH + Dihydroxyacetone phosphate + Hydrogen Ion => NAD + Glycerol 3-phosphate; enzyme: Glycerol-3-phosphate dehydrogenase [NAD(+)], cytoplasmic (GPD1)
2. Isotridecanoyl-CoA + Glycerol 3-phosphate => Coenzyme A + LPA(i-13:0/0:0); enzyme: Glycerol-3-phosphate acyltransferase 1, mitochondrial (GPAM)
3. LPA(i-13:0/0:0) + Isododecanoyl-CoA => Coenzyme A + PA(i-13:0/i-12:0); enzyme: 1-acyl-sn-glycerol-3-phosphate acyltransferase epsilon (AGPAT5)
4. Cytidine triphosphate + PA(i-13:0/i-12:0) => CDP-DG(i-13:0/i-12:0) + Pyrophosphate; enzyme: Phosphatidate cytidylyltransferase 2 (CDS2); EC 2.7.7.41
5. CDP-DG(i-13:0/i-12:0) + Glycerol 3-phosphate => Cytidine monophosphate + PGP(i-13:0/i-12:0); enzyme: CDP-diacylglycerol--glycerol-3-phosphate 3-phosphatidyltransferase, mitochondrial (PGS1); EC 2.7.8.5
6. Water + PGP(i-13:0/i-12:0) => PG(i-13:0/i-12:0) + Phosphate; enzyme: Phosphatidylglycerophosphatase and protein-tyrosine phosphatase 1 (PTPMT1)
7. CDP-DG(i-13:0/i-17:0) + PG(i-13:0/i-12:0) => Cytidine monophosphate + CL(i-13:0/i-12:0/i-13:0/i-17:0); enzyme: Cardiolipin synthase (CRLS1)

Linked pathways
Glycolysis via Dihydroxyacetone phosphate

Proteins
Phosphatidate cytidylyltransferase 2 (CDS2, O95674); Cardiolipin synthase (CRLS1, Q9UJA2); CDP-diacylglycerol--glycerol-3-phosphate 3-phosphatidyltransferase, mitochondrial (PGS1, Q32NB8); Glycerol-3-phosphate acyltransferase 1, mitochondrial (GPAM, Q9HCL2); Glycerol-3-phosphate dehydrogenase [NAD(+)], cytoplasmic (GPD1, P21695); Phosphatidylglycerophosphatase and protein-tyrosine phosphatase 1 (PTPMT1, Q8WUK0); 1-acyl-sn-glycerol-3-phosphate acyltransferase epsilon (AGPAT5, Q9NUQ2)

Metabolites
CDP-DG(i-13:0/i-12:0); CDP-DG(i-13:0/i-17:0); CL(i-13:0/i-12:0/i-13:0/i-17:0); Coenzyme A; Cytidine monophosphate; Cytidine triphosphate; Dihydroxyacetone phosphate; Glycerol 3-phosphate; Hydrogen Ion; Isododecanoyl-CoA; Isotridecanoyl-CoA; LPA(i-13:0/0:0); NAD; NADH; PA(i-13:0/i-12:0); PG(i-13:0/i-12:0); PGP(i-13:0/i-12:0); Phosphate; Pyrophosphate; Water

Description
Cardiolipin (CL) is an important component of the inner mitochondrial membrane where it constitutes about 20% of the total lipid composition. It is essential for the optimal function of numerous enzymes that are involved in mitochondrial energy metabolism. (Wikipedia) Cardiolipin biosynthesis occurs mainly in the mitochondria, but there also exists an alternative synthesis route for CDP-diacylglycerol that takes place in the endoplasmic reticulum. This second route may supplement this pathway. All membrane-localized enzymes are coloured dark green in the image. First, dihydroxyacetone phosphate (or glycerone phosphate) from glycolysis is used by the cytosolic enzyme glycerol-3-phosphate dehydrogenase [NAD(+)] to synthesize sn-glycerol 3-phosphate. Second, the mitochondrial outer membrane enzyme glycerol-3-phosphate acyltransferase esterifies an acyl-group to the sn-1 position of sn-glycerol 3-phosphate to form 1-acyl-sn-glycerol 3-phosphate (lysophosphatidic acid or LPA). Third, the enzyme 1-acyl-sn-glycerol-3-phosphate acyltransferase converts LPA into phosphatidic acid (PA or 1,2-diacyl-sn-glycerol 3-phosphate) by esterifying an acyl-group to the sn-2 position of the glycerol backbone. PA is then transferred to the inner mitochondrial membrane to continue cardiolipin synthesis. Fourth, magnesium-dependent phosphatidate cytidylyltransferase catalyzes the conversion of PA into CDP-diacylglycerol. Fifth, CDP-diacylglycerol--glycerol-3-phosphate 3-phosphatidyltransferase synthesizes phosphatidylglycerophosphate (PGP). Sixth, phosphatidylglycerophosphatase and protein-tyrosine phosphatase dephosphorylates PGP to form phosphatidylglycerol (PG). Last, cardiolipin synthase catalyzes the synthesis of cardiolipin by transferring a phosphatidyl group from a second CDP-diacylglycerol to PG. It requires a divalent metal cation cofactor. Newly synthesized cardiolipins undergo remodeling, a process carried out by the enzyme tafazzin. A mutated tafazzin gene disrupts this post-synthetic remodeling and causes Barth syndrome (BTHS), an X-linked human disease (PMID: 16973164). BTHS patients seem to lack acyl specificity and consequently, many potential cardiolipin species can exist (PMID: 16226238).

References
PMID 16678169, PMID 21173190, PMID 22409430, PMID 18238778, PMID 16460752, PMID 24549054, PMID 7772607, PMID 14702039, PMID 17974005